1126011.4 (emmamglass/PATHGENN): Chlorocyclohexane and chlorobenzene degradation
Organism: Listeria monocytogenes 07PF0776
7 reactions and 4 genes.
The model file names no subsystems; reactions are grouped by the subsystem or pathway that their identifiers have in BiGG, VMH, KEGG or MetaCyc, so a group may be only a fragment of its pathway.
Gene identifiers with a prefix, such as lmf:LMOf2365_0677, appear to be sequence matches in KEGG and can belong to other species.

1. rxn03706, EC 1.13.11.2
   4-Chlorocatechol + O2 -> 5-Chloro-2-hydroxymuconic semialdehyde + H+  (cytosol)
   Genes: lmf:LMOf2365_0677

2. 26DICHDIOX-RXN, EC 1.13.11.-
   2,6-Dichlorohydroquinone + H2O + O2 <-> Cl- + 2-Chloromaleylacetate + 2 H+  (cytosol)
   Genes: pig:EGT29_02090

3. 4-carboxymethylenebut-2-en-4-olide lactonohydrolase, EC 3.1.1.45
   trans-4-Carboxymethylenebut-2-en-4-olide + H2O <-> Maleylacetate + H+  (cytosol)
   Genes: chiz:HQ393_15120 or llu:AKJ09_01258

4. 4-Carboxymethylenebut-2-en-4-olide lactonohydrolase, EC 3.1.1.45
   4-Carboxymethylenebut-2-en-4-olide + H2O <-> H+ + Maleylacetate  (cytosol)
   Genes: chiz:HQ393_15120 or llu:AKJ09_01258

5. 4-carboxymethylenebut-2-en-4-olide lactonohydrolase, EC 3.1.1.45
   2,5-Dichloro-carboxymethylenebut-2-en-4-olide + H2O -> 2,5-Dichloro-4-oxohex-2-enedioate + H+  (cytosol)
   Genes: chiz:HQ393_15120 or llu:AKJ09_01258

6. 2,3,5-trichlorodienelactone lactonohydrolase, EC 3.1.1.45
   2,3,5-Trichlorodienelactone + H2O -> 2,3,5-Trichloromaleylacetate + H+  (cytosol)
   Genes: chiz:HQ393_15120 or llu:AKJ09_01258

7. Protoanemonin lactonohydrolase, EC 3.1.1.45
   Protoanemonin + H2O <-> cis-Acetylacrylate + H+  (cytosol)
   Genes: chiz:HQ393_15120 or llu:AKJ09_01258

Genes: lmf:LMOf2365_0677, pig:EGT29_02090, chiz:HQ393_15120, llu:AKJ09_01258